One subsystem of KBase model GCF_000023285.1, a genome-scale metabolic model of Capnocytophaga ochracea DSM 7271: 5 reactions and 3 genes.
The model file names no subsystems; reactions are grouped by the subsystem or pathway that their identifiers have in BiGG, VMH, KEGG or MetaCyc, so a group may be only a fragment of its pathway.

- H2O + Bactoprenyl diphosphate → Phosphate + 2 H+ + Undecaprenylphosphate in the cytosol. Undecaprenyl-diphosphate phosphohydrolase (EC 3.6.1.27), encoded by COCH_RS11035. KEGG R05627.
- Undecaprenylphosphate + UDPMurAc(oyl-L-Ala-D-gamma-Glu-L-Lys-D-Ala-D-Ala) ⇌ UMP + MurAc(oyl-L-Ala-D-gamma-Glu-L-Lys-D-Ala-D-Ala)-diphospho- undecaprenol in the cytosol. UDPMurAc(oyl-L-Ala-D-gamma-Glu-L-Lys-D-Ala-D-Ala):undecaprenyl-phosphate phospho-N-acetylmuramoyl-pentapeptide-transferase (EC 2.7.8.13), encoded by mraY [COCH_RS00455]. KEGG R05629.
- Undecaprenylphosphate + UDP-N-acetylmuramoyl-L-alanyl-D-glutamyl-6-carboxy-L-lysyl-D-alanyl- D-alanine ⇌ UMP + Undecaprenyl-diphospho-N-acetylmuramoyl-L-alanyl-D-glutamyl-meso-2-6-diaminopimeloyl-D-alanyl-D-alanine in the cytosol. UDP-N-acetylmuramoyl-L-alanyl-gamma-D-glutamyl-meso-2,6-diaminopimeloyl-D-alanyl-D-alanine:undecaprenyl-phosphate phospho-N-acetylmuramoyl-pentapeptide-transferase (EC 2.7.8.13), encoded by mraY [COCH_RS00455]. KEGG R05630.
- UDP-N-acetylglucosamine + Undecaprenyl-diphospho-N-acetylmuramoyl-L-alanyl-D-glutamyl-meso-2-6-diaminopimeloyl-D-alanyl-D-alanine ⇌ UDP + Undecaprenyl-diphospho-N-acetylmuramoyl--N-acetylglucosamine-L-ala-D-glu-meso-2-6-diaminopimeloyl-D-ala-D-ala in the cytosol. UDP-N-acetyl-D-glucosamine:undecaprenyl-diphospho-N-acetylmuramoyl-L-alanyl-gamma-D-glutamyl-meso-2,6-diaminopimeloyl-D-alanyl-D-alanine 4-beta-N-acetylglucosaminlytransferase (EC 2.4.1.227), encoded by murG [COCH_RS10605]. KEGG R05032.
- UDP-N-acetylglucosamine + MurAc(oyl-L-Ala-D-gamma-Glu-L-Lys-D-Ala-D-Ala)-diphospho- undecaprenol ⇌ UDP + Undecaprenyl-diphospho-N-acetylmuramoyl-(N-acetylglucosamine)-L-alanyl-gamma-D-glutamyl-L-lysyl-D-alanyl-D-alanine in the cytosol. UDP-N-acetyl-D-glucosamine:N-acetyl-alpha-D-muramyl(oyl-L-Ala-gamma-D-Glu-L-Lys-D-Ala-D-Ala)-diphosphoundecaprenol 4-beta-N-acetylglucosaminlytransferase (EC 2.4.1.227), encoded by murG [COCH_RS10605]. KEGG R05662.

Subsystem: Peptidoglycan biosynthesis